One subsystem of Arnold2014_WT_Cntl_Loopless_tpt1 (HAHerrmann/FluxSamplingCol0Fum2), a genome-scale metabolic model of Arabidopsis thaliana: 4 reactions and 8 genes.

- NAD+ + Malate <=> H+, proton + NADH + Oxaloacetate in the mitochondrion. Mal dehydrogenase (EC 1.1.1.37), encoded by mMDH1 [AT1G53240] or MDH [AT3G47520] or mMDH2 [AT3G15020].
- Oxaloacetate + H2O, water + Acetyl-Coenzyme A => CoA + Citrate + H+, proton in the mitochondrion. Cit synthase (EC 2.3.3.1), encoded by ATCS [AT2G44350] or CSY5 [AT3G60100]. Closed in the default model.
- Citrate => H2O, water + cis-Aconitate in the mitochondrion. Aconitase dehydration (EC 4.2.1.3), encoded by ACO1 [AT4G35830] or ACO3 [AT2G05710] or ACO2 [AT4G26970]. Closed in the default model.
- H2O, water + cis-Aconitate => Isocitrate in the mitochondrion. Aconitase hydration (EC 4.2.1.3), encoded by ACO1 [AT4G35830] or ACO3 [AT2G05710] or ACO2 [AT4G26970].

Subsystem: tricarboxylic acid cycle, glyoxylate cycle